One subsystem of AGORA2 Salmonella enterica subsp enterica serovar Enteritidis str 648902 6 8, a genome-scale metabolic model of Salmonella enterica subsp enterica serovar Enteritidis str 648902 6 8, version 2.01: 3 reactions and 2 genes.

1. Glycodeoxycholate hydrolysis by bile salt hydrolase (EC 3.5.1.24), periplasmatic
   Glycodeoxycholic Acid + Water => deoxycholic acid + Glycine + proton  (periplasm)

2. rxn03289
   3alpha,7alpha,12alpha,24-Tetrahydroxy-5beta-cholestanoyl-CoA + Nicotinamide adenine dinucleotide <=> 3alpha,7alpha,12alpha-trihydroxy-24-oxo-5beta-cholestan-26-oyl-CoA(4-) + proton + Nicotinamide adenine dinucleotide - reduced  (cytosol)
   Genes: SEEE0268_RS26110 or SEEE0268_RS27340

3. Taurodeoxycholate hydrolysis by bile salt hydrolase (EC 3.5.1.24), periplasmatic
   Water + Taurodeoxycholic acid => deoxycholic acid + Taurine  (periplasm)

Genes: SEEE0268_RS26110, SEEE0268_RS27340

Subsystem: Bile acid metabolism